A KEGG organism pathway
Organism: Salmonella enterica subsp. enterica serovar Bareilly (Prokaryotes > Bacteria > Enterobacteria > Salmonella)
Projected from a reference pathway through KEGG orthologs, so not all of it need apply to this organism.

Reaction sequence 1:
(1) Acetyl-CoA + Oxaloacetate <=> Citrate. Citrate + CoA <=> Acetyl-CoA + H2O + Oxaloacetate (R00351, EC 2.3.3.1, 2.3.3.5). Catalysed by citrate synthase: gltA (SEEB0189_015695); 2-methylcitrate synthase: SEEB0189_017465.
(2) Citrate <=> Isocitrate. Citrate <=> cis-Aconitate + H2O (R01325, EC 4.2.1.3). Catalysed by aconitate hydratase 2 / 2-methylisocitrate dehydratase: SEEB0189_018585; aconitate hydratase A / 2-methylisocitrate dehydratase: SEEB0189_010945. Then: Isocitrate <=> cis-Aconitate + H2O (R01900, EC 4.2.1.3). Catalysed by aconitate hydratase 2 / 2-methylisocitrate dehydratase: SEEB0189_018585; aconitate hydratase A / 2-methylisocitrate dehydratase: SEEB0189_010945. Alternatively: Citrate <=> Isocitrate (R01324, EC 4.2.1.3). Catalysed by aconitate hydratase 2 / 2-methylisocitrate dehydratase: SEEB0189_018585; aconitate hydratase A / 2-methylisocitrate dehydratase: SEEB0189_010945.
(3) Isocitrate => 2-Oxoglutarate. Isocitrate + NADP+ <=> Oxalosuccinate + NADPH + H+ (R01899, EC 1.1.1.42). Catalysed by isocitrate dehydrogenase: SEEB0189_013380. Then: Oxalosuccinate <=> 2-Oxoglutarate + CO2 (R00268, EC 1.1.1.42). Catalysed by isocitrate dehydrogenase: SEEB0189_013380. Alternatively: Isocitrate + NADP+ <=> 2-Oxoglutarate + CO2 + NADPH + H+ (R00267, EC 1.1.1.42). Catalysed by isocitrate dehydrogenase: SEEB0189_013380.
(4) 2-Oxoglutarate + Enzyme N6-(lipoyl)lysine => [Dihydrolipoyllysine-residue succinyltransferase] S-succinyldihydrolipoyllysine. 2-Oxoglutarate + Thiamin diphosphate <=> 3-Carboxy-1-hydroxypropyl-ThPP + CO2 (R00621, EC 1.2.4.2). Catalysed by 2-oxoglutarate dehydrogenase E1 component: SEEB0189_015670. Then: 3-Carboxy-1-hydroxypropyl-ThPP + Enzyme N6-(lipoyl)lysine <=> [Dihydrolipoyllysine-residue succinyltransferase] S-succinyldihydrolipoyllysine + Thiamin diphosphate (R03316, EC 1.2.4.2). Catalysed by 2-oxoglutarate dehydrogenase E1 component: SEEB0189_015670. Alternatively: 2-Oxoglutarate + Enzyme N6-(lipoyl)lysine <=> [Dihydrolipoyllysine-residue succinyltransferase] S-succinyldihydrolipoyllysine + CO2 (R01700, EC 1.2.4.2). Catalysed by 2-oxoglutarate dehydrogenase E1 component: SEEB0189_015670.
(5) [Dihydrolipoyllysine-residue succinyltransferase] S-succinyldihydrolipoyllysine <=> Succinyl-CoA + Enzyme N6-(dihydrolipoyl)lysine. Succinyl-CoA + Enzyme N6-(dihydrolipoyl)lysine <=> CoA + [Dihydrolipoyllysine-residue succinyltransferase] S-succinyldihydrolipoyllysine (R02570, EC 2.3.1.61). Catalysed by 2-oxoglutarate dehydrogenase E2 component (dihydrolipoamide succinyltransferase): SEEB0189_015665.
(6) Enzyme N6-(dihydrolipoyl)lysine <=> Enzyme N6-(lipoyl)lysine. Enzyme N6-(dihydrolipoyl)lysine + NAD+ <=> Enzyme N6-(lipoyl)lysine + NADH + H+ (R07618, EC 1.8.1.4). Catalysed by dihydrolipoyl dehydrogenase: SEEB0189_018610.
(7) Succinyl-CoA <=> Succinate. ATP + Succinate + CoA <=> ADP + Orthophosphate + Succinyl-CoA (R00405, EC 6.2.1.5). Catalysed by succinyl-CoA synthetase alpha subunit: SEEB0189_015655; succinyl-CoA synthetase beta subunit: sucC (SEEB0189_015660).
(8) Succinate <=> Fumarate. Quinone + Succinate <=> Hydroquinone + Fumarate (R02164, EC 1.3.5.1). Catalysed by succinate dehydrogenase flavoprotein subunit: sdhA (SEEB0189_015680); succinate dehydrogenase iron-sulfur subunit: sdhB (SEEB0189_015675); succinate dehydrogenase cytochrome b subunit: sdhC (SEEB0189_015690); succinate dehydrogenase membrane anchor subunit: sdhD (SEEB0189_015685); succinate dehydrogenase flavoprotein subunit: SEEB0189_020655; succinate dehydrogenase iron-sulfur subunit: SEEB0189_020660; succinate dehydrogenase subunit C: SEEB0189_020665; succinate dehydrogenase subunit D: SEEB0189_020670.
(9) Fumarate <=> (S)-Malate. (S)-Malate <=> Fumarate + H2O (R01082, EC 4.2.1.2). Catalysed by fumarate hydratase D: SEEB0189_012595; fumarate hydratase, class I: SEEB0189_012190, SEEB0189_020930; fumarate hydratase subunit alpha: SEEB0189_015540; fumarate hydratase subunit beta: SEEB0189_015545; fumarate hydratase, class II: fumC (SEEB0189_012185).
(10) (S)-Malate <=> Oxaloacetate. (S)-Malate + NAD+ <=> Oxaloacetate + NADH + H+ (R00342, EC 1.1.1.37). Catalysed by malate dehydrogenase: SEEB0189_003065.

Reaction sequence 2:
(1) Pyruvate + Thiamin diphosphate => 2-(alpha-Hydroxyethyl)thiamine diphosphate. Pyruvate + Thiamin diphosphate <=> 2-(alpha-Hydroxyethyl)thiamine diphosphate + CO2 (R00014, EC 1.2.4.1). Catalysed by pyruvate dehydrogenase E1 component: aceE (SEEB0189_018620).
(2) 2-(alpha-Hydroxyethyl)thiamine diphosphate + Enzyme N6-(lipoyl)lysine <=> [Dihydrolipoyllysine-residue acetyltransferase] S-acetyldihydrolipoyllysine + Thiamin diphosphate (R03270, EC 1.2.4.1). Catalysed by pyruvate dehydrogenase E1 component: aceE.
(3) [Dihydrolipoyllysine-residue acetyltransferase] S-acetyldihydrolipoyllysine <=> Acetyl-CoA + Enzyme N6-(dihydrolipoyl)lysine. Acetyl-CoA + Enzyme N6-(dihydrolipoyl)lysine <=> CoA + [Dihydrolipoyllysine-residue acetyltransferase] S-acetyldihydrolipoyllysine (R02569, EC 2.3.1.12). Catalysed by pyruvate dehydrogenase E2 component (dihydrolipoyllysine-residue acetyltransferase): aceF (SEEB0189_018615).
* Alternative to steps 1-3: Pyruvate => Acetyl-CoA. Pyruvate + CoA + NAD+ <=> Acetyl-CoA + CO2 + NADH + H+ (R00209, EC 1.2.1.104). Catalysed by pyruvate dehydrogenase E1 component: aceE; dihydrolipoyl dehydrogenase: SEEB0189_018610; pyruvate dehydrogenase E2 component (dihydrolipoyllysine-residue acetyltransferase): aceF. Alternatively: 2 Reduced ferredoxin + Acetyl-CoA + CO2 + 2 H+ <=> 2 Oxidized ferredoxin + Pyruvate + CoA (R01196, EC 1.2.7.1). Catalysed by pyruvate-ferredoxin/flavodoxin oxidoreductase: SEEB0189_011255. Alternatively: Pyruvate + CoA + Oxidized flavodoxin <=> Acetyl-CoA + CO2 + Reduced flavodoxin (R10866, EC 1.2.8.1). Catalysed by pyruvate-ferredoxin/flavodoxin oxidoreductase: SEEB0189_011255.
(4) Enzyme N6-(dihydrolipoyl)lysine <=> Enzyme N6-(lipoyl)lysine. Reaction R07618 (SEEB0189_018610), as in step 6 of reaction sequence 1.

Further reactions:
* Oxaloacetate => Phosphoenolpyruvate. ATP + Oxaloacetate <=> ADP + Phosphoenolpyruvate + CO2 (R00341, EC 4.1.1.49). Catalysed by phosphoenolpyruvate carboxykinase (ATP): SEEB0189_002370.

Name of this pathway: Citrate cycle (TCA cycle) - Salmonella enterica subsp. enterica serovar Bareilly
KEGG pathway seeb00020
Class: Metabolism > Carbohydrate metabolism

Modules complete in this genome:
* Citrate cycle, first carbon oxidation, oxaloacetate => 2-oxoglutarate (M00010)
* Citrate cycle, second carbon oxidation, 2-oxoglutarate => oxaloacetate (M00011)
* Gluconeogenesis, oxaloacetate => fructose-6P (M00003)
* Citrate cycle (TCA cycle, Krebs cycle) (M00009)
* Pyruvate oxidation, pyruvate => acetyl-CoA (M00307)
* Methylcitrate cycle (M00982)
